A KEGG organism pathway
Organism: Streptomyces sp. MOE7 (Prokaryotes > Bacteria > Actinomycetota > Streptomyces)
Derived from the reference map by orthology, which does not show that the pathway is active here.

## Reactions
* cis-4-Hydroxy-D-proline => 1-Pyrroline-4-hydroxy-2-carboxylate. cis-4-Hydroxy-D-proline + Acceptor <=> 1-Pyrroline-4-hydroxy-2-carboxylate + Reduced acceptor (R11428, EC 1.5.99.-). Catalysed by D-hydroxyproline dehydrogenase subunit beta: STRMOE7_04660; D-hydroxyproline dehydrogenase subunit alpha: STRMOE7_04650.
* 1-Pyrroline-4-hydroxy-2-carboxylate => 2,5-Dioxopentanoate. 1-Pyrroline-4-hydroxy-2-carboxylate + H2O <=> 2,5-Dioxopentanoate + Ammonia (R02280, EC 3.5.4.22). Catalysed by 1-pyrroline-4-hydroxy-2-carboxylate deaminase: STRMOE7_04645.
* cis-4-Hydroxy-D-proline => 1-Pyrroline-4-hydroxy-2-carboxylate. cis-4-Hydroxy-D-proline + Oxygen <=> 1-Pyrroline-4-hydroxy-2-carboxylate + Hydrogen peroxide (R04221, EC 1.4.3.3). Catalysed by D-amino-acid oxidase: STRMOE7_31745.
* D-Arginine => D-Ornithine. D-Arginine + H2O <=> D-Ornithine + Urea (R02458, EC 3.5.3.10). Catalysed by guanidinobutyrase / D-arginase: STRMOE7_14440.
* D-Ornithine => 5-Amino-2-oxopentanoic acid. D-Ornithine + H2O + Oxygen <=> 5-Amino-2-oxopentanoic acid + Ammonia + Hydrogen peroxide (R02457, EC 1.4.3.3). Catalysed by D-amino-acid oxidase: STRMOE7_31745.
* D-Arginine => 5-Guanidino-2-oxopentanoate. D-Arginine + H2O + Oxygen <=> 5-Guanidino-2-oxopentanoate + Ammonia + Hydrogen peroxide (R02923, EC 1.4.3.3). Catalysed by D-amino-acid oxidase: STRMOE7_31745.
* L-Arginine <=> D-Arginine (R00567, EC 5.1.1.10). Catalysed by amino-acid racemase: STRMOE7_01070.
* L-Alanine <=> D-Alanine (R00401, EC 5.1.1.1). Catalysed by alanine racemase: STRMOE7_17425.
* D-Alanine => D-Alanyl-D-alanine. ATP + 2 D-Alanine <=> ADP + Orthophosphate + D-Alanyl-D-alanine (R01150, EC 6.3.2.4). Catalysed by D-alanine-D-alanine ligase: STRMOE7_27320, STRMOE7_30315.
* L-Glutamine <=> D-Glutamine (R00579, EC 5.1.1.10). Catalysed by amino-acid racemase: STRMOE7_01070.
* D-Glutamine => D-Glutamate. D-Glutamine + H2O <=> D-Glutamate + Ammonia (R01579, EC 3.5.1.2). Catalysed by glutaminase: STRMOE7_25830; phosphoribosylformylglycinamidine synthase subunit PurQ / glutaminase: STRMOE7_18630.
* D-Glutamate => UDP-N-acetylmuramoyl-L-alanyl-D-glutamate. ATP + UDP-N-acetylmuramoyl-L-alanine + D-Glutamate <=> ADP + Orthophosphate + UDP-N-acetylmuramoyl-L-alanyl-D-glutamate (R02783, EC 6.3.2.9). Catalysed by UDP-N-acetylmuramoylalanine--D-glutamate ligase: STRMOE7_11225.
* L-Glutamate <=> D-Glutamate (R00260, EC 5.1.1.3). Catalysed by glutamate racemase: STRMOE7_07190.
* L-Serine <=> D-Serine (R00589, EC 5.1.1.10). Catalysed by amino-acid racemase: STRMOE7_01070.
* L-Ornithine <=> D-Ornithine (R00672, EC 5.1.1.10). Catalysed by amino-acid racemase: STRMOE7_01070.
* L-Cysteine <=> D-Cysteine (R00903, EC 5.1.1.10). Catalysed by amino-acid racemase: STRMOE7_01070.
* L-Proline <=> D-Proline (R01255, EC 5.1.1.4). Catalysed by proline racemase: STRMOE7_04640.
* D-Proline => 1-Pyrroline-2-carboxylate. D-Proline + Oxygen <=> 1-Pyrroline-2-carboxylate + Hydrogen peroxide (R02894, EC 1.4.3.3). Catalysed by D-amino-acid oxidase: STRMOE7_31745.
* LL-2,6-Diaminoheptanedioate <=> meso-2,6-Diaminoheptanedioate (R02735, EC 5.1.1.7). Catalysed by diaminopimelate epimerase: STRMOE7_28205.
* meso-2,6-Diaminoheptanedioate => L-Lysine. meso-2,6-Diaminoheptanedioate <=> L-Lysine + CO2 (R00451, EC 4.1.1.20). Catalysed by diaminopimelate decarboxylase: STRMOE7_05185, STRMOE7_15930, STRMOE7_19090, STRMOE7_20305.
* L-Lysine <=> D-Lysine (R00460, EC 5.1.1.10). Catalysed by amino-acid racemase: STRMOE7_01070.

This pathway is D-Amino acid metabolism - Streptomyces sp. MOE7.
KEGG pathway stro00470
Class: Metabolism > Metabolism of other amino acids
